Nucleotide Salvage Pathway in Clostridium hylemonae DSM 15053
Subsystem of EMBL GEMs Clostridium hylemonae DSM 15053, a genome-scale metabolic model of Clostridium hylemonae DSM 15053. It holds 80 reactions and 55 genes.
The model file names no subsystems; reactions are grouped by the subsystem or pathway that their identifiers have in BiGG, VMH, KEGG or MetaCyc, so a group may be only a fragment of its pathway.

reaction | equation | compartment | EC | gene rule | PMID
Adenylate kinase | AMP + ATP <=> 2 ADP | cytosol | 2.7.4.3 | WP_006445015.1 | -
Adentylate kinase (GTP) | AMP + GTP <=> ADP + GDP | cytosol | 2.7.4.4 | WP_006443981.1 or WP_006445015.1 | -
Adenylate cyclase | ATP => CAMP + Diphosphate | cytosol | 4.6.1.1 | - | -
3',5'-cyclic-nucleotide phosphodiesterase | CAMP + H2O => AMP + H+ | cytosol | 3.1.4.53 | WP_006442162.1 or WP_006444532.1 or WP_040436032.1 | -
Ap4A synthetase | 2 ATP + H+ => P1,P4-Bis(5'-adenosyl) tetraphosphate + Diphosphate | cytosol | 2.7.7 | WP_006443298.1 | -
Ap4A hydrolase | P1,P4-Bis(5'-adenosyl) tetraphosphate + H2O => 2 ADP + 2 H+ | cytosol | 3.6.1.41 | WP_006443519.1 | -
ATP amine hydrolysis (spontaneous) | ATP + H+ + H2O => ITP + Ammonium | cytosol | 3.5.4.18 | none (spontaneous) | -
Adentylate kinase (ITP) | AMP + ITP <=> ADP + IDP | cytosol | - | WP_006445015.1 | -
Nucleoside-triphosphatase (ITP) | H2O + ITP => H+ + IDP + Phosphate | cytosol | 3.6.1.5 | WP_006442645.1 | -
Nucleoside triphosphate pyrophosphorylase (itp) | H2O + ITP => H+ + IMP + Diphosphate | cytosol | 3.6.1.8 | WP_006442941.1 | -
Cytosine deaminase | Cytosine + H+ + H2O => Ammonium + Uracil | cytosol | 3.5.4.1 | - | -
Dihydrouracil dehydrogenase (NAD) | 5,6-dihydrouracil + NAD+ <=> H+ + NADH + Uracil | cytosol | 1.3.1.1 | - | -
Deoxyuridine phosphorylase | Deoxyuridine + Phosphate <=> 2-Deoxy-D-ribose 1-phosphate + Uracil | cytosol | 2.4.2.4 | WP_006441610.1 | -
Purine-nucleoside phosphorylase (Deoxyadenosine) | Deoxyadenosine + Phosphate <=> 2-Deoxy-D-ribose 1-phosphate + Adenine | cytosol | 2.4.2.1 | WP_006441610.1 | -
Purine-nucleoside phosphorylase (Deoxyguanosine) | Deoxyguanosine + Phosphate <=> 2-Deoxy-D-ribose 1-phosphate + Guanine | cytosol | 2.4.2.4 | WP_006441610.1 | -
Purine-nucleoside phosphorylase (Deoxyinosine) | Deoxyinosine + Phosphate <=> 2-Deoxy-D-ribose 1-phosphate + Hypoxanthine | cytosol | 2.4.2.4 | WP_006441610.1 | -
Hypoxanthine dehydrogenase | H2O + Hypoxanthine + NAD+ => H+ + NADH + Xanthine | cytosol | 1.17.1.4 | WP_006441238.1 or WP_006441881.1 or (WP_006441885.1 and WP_006441886.1 and WP_006441887.1) | -
Purine-nucleoside phosphorylase (Xanthosine) | Phosphate + Xanthosine <=> Alpha-D-Ribose 1-phosphate + Xanthine | cytosol | 2.4.2.1 | WP_006441610.1 | -
Purine-nucleoside phosphorylase (Adenosine) | Adenosine + Phosphate <=> Adenine + Alpha-D-Ribose 1-phosphate | cytosol | 2.4.2.1 | WP_006441610.1 | -
Adenine deaminase | Adenine + H+ + H2O => Hypoxanthine + Ammonium | cytosol | 3.5.4.2 | WP_006441538.1 or WP_006441918.1 | -
Hypoxanthine phosphoribosyltransferase (Hypoxanthine) | Hypoxanthine + 5-Phospho-alpha-D-ribose 1-diphosphate => IMP + Diphosphate | cytosol | 2.4.2.8 | WP_006444600.1 | -
Purine-nucleoside phosphorylase (Inosine) | Inosine + Phosphate <=> Hypoxanthine + Alpha-D-Ribose 1-phosphate | cytosol | 2.4.2.15 | WP_006441610.1 | -
Purine-nucleoside phosphorylase (Guanosine) | Guanosine + Phosphate <=> Guanine + Alpha-D-Ribose 1-phosphate | cytosol | 2.4.2.15 | WP_006441610.1 | -
Guanine deaminase | Guanine + H+ + H2O => Ammonium + Xanthine | cytosol | 3.5.4.3 | WP_006441683.1 or WP_040434668.1 | -
Xanthine dehydrogenase | H2O + NAD+ + Xanthine => H+ + NADH + Urate | cytosol | 1.17.1.4 | WP_006441238.1 or WP_006441881.1 or (WP_006441885.1 and WP_006441886.1 and WP_006441887.1) | -
Xanthine phosphoribosyltransferase | 5-Phospho-alpha-D-ribose 1-diphosphate + Xanthine => Diphosphate + Xanthosine 5'-phosphate | cytosol | 2.4.2.8 | WP_006442526.1 | -
5'-nucleotidase (XMP) | H2O + Xanthosine 5'-phosphate => Phosphate + Xanthosine | cytosol | 3.1.3.5 | WP_050765454.1 | -
Guanine phosphoribosyltransferase | Guanine + 5-Phospho-alpha-D-ribose 1-diphosphate => GMP + Diphosphate | cytosol | 2.4.2.8 | WP_006442049.1 or WP_006444600.1 | -
Guanylate kinase (GMP:ATP) | ATP + GMP <=> ADP + GDP | cytosol | 2.7.4.8 | WP_006443981.1 | -
5'-nucleotidase (GMP) | GMP + H2O => Guanosine + Phosphate | cytosol | 3.1.3.5 | WP_050765454.1 | -
Pyrimidine-nucleoside phosphorylase (uracil) | Phosphate + Uridine <=> Alpha-D-Ribose 1-phosphate + Uracil | cytosol | 2.4.2.3 | WP_006442810.1 or WP_006443934.1 | -
Uracil phosphoribosyltransferase | 5-Phospho-alpha-D-ribose 1-diphosphate + Uracil => Diphosphate + UMP | cytosol | 2.4.2.9 | WP_040435117.1 | -
5'-nucleotidase (UMP) | H2O + UMP => Phosphate + Uridine | cytosol | 3.1.3.5 | WP_050765454.1 | -
Uridine kinase  ATPUridine | ATP + Uridine => ADP + H+ + UMP | cytosol | 2.7.1.48 | WP_006443918.1 | -
UMP kinase | ATP + UMP <=> ADP + UDP | cytosol | 2.7.4.4 | WP_006441496.1 or WP_006443845.1 | -
Uridine kinase (GTP:Uridine) | GTP + Uridine => GDP + H+ + UMP | cytosol | 2.7.1.48 | WP_006443918.1 | -
Adenine phosphoribosyltransferase | Adenine + 5-Phospho-alpha-D-ribose 1-diphosphate => AMP + Diphosphate | cytosol | 2.4.2.8 | WP_006442049.1 | -
Cytidylate kinase (CMP) | ATP + CMP <=> ADP + CDP | cytosol | 2.7.4.25 | WP_006441496.1 | -
Ribonucleoside-diphosphate reductase (CDP) | CDP + Reduced thioredoxin => DCDP + H2O + Oxidized thioredoxin | cytosol | 1.17.4.1 | WP_006442620.1 or (WP_006441413.1 and WP_040434564.1) | -
Cytidylate kinase (dCMP) | ATP + DCMP <=> ADP + DCDP | cytosol | 2.7.4.25 | WP_006441496.1 | -
Deoxyadenylate kinase | ATP + DAMP <=> ADP + DADP | cytosol | 2.7.4.3 | WP_006444610.1 or WP_006445015.1 | -
Deoxyguanylate kinase (dGMP:ATP) | ATP + DGMP <=> ADP + DGDP | cytosol | 2.7.4.8 | WP_006443981.1 | -
Diguanylate cyclase | 2 GTP => 2 Diphosphate + Cyclic diguanosine monophosphate | cytosol | - | WP_006441387.1 or WP_006441592.1 or WP_006441593.1 or WP_006442661.1 or WP_006443375.1 or WP_006443727.1 or WP_006444166.1 or WP_006444511.1 or WP_006444692.1 or WP_040434481.1 or WP_083790590.1 | -
GTP diphosphohydrolase | GTP + 2 H2O => GMP + 2 H+ + 2 Phosphate | cytosol | 3.6.1.5 | WP_006442564.1 | -
GTP amine hydrolysis (spontaneous) | GTP + H+ + H2O => Ammonium + XTP | cytosol | - | none (spontaneous) | -
Nucleoside triphosphate pyrophosphorylase (xtp) | H2O + XTP => H+ + Diphosphate + Xanthosine 5'-phosphate | cytosol | 3.6.1.66 | WP_006442941.1 | -
Linear diguanylate phosphodiesterase | H2O + 5-Phosphoguanylyl(3->5)guanosine => 2 GMP + H+ | cytosol | - | - | -
Nucleoside-diphosphate kinase (ATP:UDP) | ATP + UDP <=> ADP + UTP | cytosol | 2.7.4.6 | - | -
Ribonucleoside triphosphate reductase  UTP | Reduced thioredoxin + UTP => DUTP + H2O + Oxidized thioredoxin | cytosol | 1.17.4.2 | WP_006441640.1 or WP_006442554.1 | -
DUTP diphosphatase | DUTP + H2O => DUMP + H+ + Diphosphate | cytosol | 3.6.1.23 | WP_006441638.1 | -
5'-nucleotidase (dUMP) | DUMP + H2O => Deoxyuridine + Phosphate | cytosol | 3.1.3.89 | WP_050765454.1 | -
Thymidylate synthase | DUMP + 5,10-Methylenetetrahydrofolate => 7,8-Dihydrofolate + DTMP | cytosol | 2.1.1.45 | WP_006442029.1 or WP_040434724.1 | -
DTMP kinase | ATP + DTMP <=> ADP + DTDP | cytosol | 2.7.4.9 | - | -
Nucleoside-diphosphate kinase (ATP:dTDP) | ATP + DTDP <=> ADP + DTTP | cytosol | 2.7.4.6 | - | -
5'-nucleotidase (dTMP) | DTMP + H2O => Phosphate + Thymidine | cytosol | 3.1.3.89 | WP_050765454.1 | -
Thymidine kinase (ATP:thymidine) | ATP + Thymidine => ADP + DTMP + H+ | cytosol | 2.7.1.21 | - | -
Uridylate kinase (dUMP) | ATP + DUMP <=> ADP + DUDP | cytosol | 2.7.4.9 | WP_006441496.1 or WP_006443845.1 | -
Nicotinate-nucleotide adenylyltransferase | ATP + H+ + Nicotinate D-ribonucleotide <=> Deamino-NAD+ + Diphosphate | cytosol | 2.7.7.18 | WP_006441403.1 | -
5'-nucleotidase (dCMP) | DCMP + H2O => Deoxycytidine + Phosphate | cytosol | 3.1.3.89 | WP_050765454.1 | -
Deoxycytidine deaminase | Deoxycytidine + H+ + H2O => Deoxyuridine + Ammonium | cytosol | 3.5.4.5 | WP_040435183.1 | -
5'-nucleotidase (CMP) | CMP + H2O => Cytidine + Phosphate | cytosol | 3.1.3.91 | WP_050765454.1 | -
Cytidine deaminase | Cytidine + H+ + H2O => Ammonium + Uridine | cytosol | 3.5.4.5 | WP_040435183.1 | -
Cytidine kinase (GTP) | Cytidine + GTP => CMP + GDP + H+ | cytosol | 2.7.1.48 | WP_006443918.1 | -
5'-nucleotidase (dAMP) | DAMP + H2O => Deoxyadenosine + Phosphate | cytosol | 3.1.3.89 | WP_050765454.1 | -
5'-nucleotidase (AMP) | AMP + H2O => Adenosine + Phosphate | cytosol | 3.1.3.5 | WP_050765454.1 | -
Adenosine kinase | Adenosine + ATP => ADP + AMP + H+ | cytosol | 2.7.1.74 | WP_006443249.1 or WP_006445015.1 | -
5'-nucleotidase (dGMP) | DGMP + H2O => Deoxyguanosine + Phosphate | cytosol | 3.1.3.89 | WP_050765454.1 | -
Nucleoside-triphosphatase (GTP) | GTP + H2O => GDP + H+ + Phosphate | cytosol | 3.6.5.6 | WP_006442645.1 | -
Nucleoside-triphosphatase (CTP) | CTP + H2O => CDP + H+ + Phosphate | cytosol | 3.6.1.5 | WP_006442645.1 | -
Nucleoside triphosphate tripolyhydrolase | GTP + H2O => Guanosine + Inorganic triphosphate | cytosol | - | WP_006443338.1 | -
Ribonucleoside-diphosphate reductase (ADP) | ADP + Reduced thioredoxin => DADP + H2O + Oxidized thioredoxin | cytosol | 1.17.4.1 | WP_006442620.1 or (WP_006441413.1 and WP_040434564.1) | -
Ribonucleoside-diphosphate reductase (GDP) | GDP + Reduced thioredoxin => DGDP + H2O + Oxidized thioredoxin | cytosol | 1.17.4.1 | WP_006442620.1 or (WP_006441413.1 and WP_040434564.1) | -
Ribonucleoside-diphosphate reductase (UDP) | Reduced thioredoxin + UDP => DUDP + H2O + Oxidized thioredoxin | cytosol | 1.17.4.1 | WP_006442620.1 or (WP_006441413.1 and WP_040434564.1) | -
Ribonucleoside triphosphate reductase  ATP | ATP + Reduced thioredoxin => DATP + H2O + Oxidized thioredoxin | cytosol | 1.17.4.2 | WP_006441640.1 or WP_006442554.1 | -
DATP amine hydrolysis (spontaneous) | DATP + H+ + H2O => DITP + Ammonium | cytosol | - | none (spontaneous) | -
Nucleoside triphosphate pyrophosphorylase (ditp) | DITP + H2O => DIMP + H+ + Diphosphate | cytosol | 3.6.1.66 | WP_006442941.1 | -
5'-nucleotidase (dIMP) | DIMP + H2O => Deoxyinosine + Phosphate | cytosol | - | - | -
Ribonucleoside triphosphate reductase  GTP | GTP + Reduced thioredoxin => DGTP + H2O + Oxidized thioredoxin | cytosol | 1.17.4.2 | WP_006441640.1 or WP_006442554.1 | -
Nucleoside triphosphate tripolyhydrolase | DGTP + H2O => Deoxyguanosine + Inorganic triphosphate | cytosol | 3.1.5.1 | WP_006443338.1 or WP_006443912.1 | -
Ribonucleoside triphosphate reductase  CTP | CTP + Reduced thioredoxin => DCTP + H2O + Oxidized thioredoxin | cytosol | 1.17.4.2 | WP_006441640.1 or WP_006442554.1 | -